One subsystem of GCA_013304445.1 (dienerlab/2026_strain_course), a genome-scale metabolic model of an organism or community that the file does not name: 5 reactions and 5 genes.

- H2O + Melitose -> D-Fructose + Melibiose in the cytosol. Raffinose fructohydrolase (EC 3.2.1.26, 3.2.1.48), encoded by JAAITA010000004_1_36 or JAAITA010000009_1_22 or JAAITA010000009_1_23 or JAAITA010000020_1_43 or JAAITA010000039_1_6.
- H2O + Stachyose -> D-Fructose + Manninotriose in the cytosol. Stachyose fructohydrolase (EC 3.2.1.26, 3.2.1.48), encoded by JAAITA010000004_1_36 or JAAITA010000009_1_22 or JAAITA010000009_1_23 or JAAITA010000020_1_43 or JAAITA010000039_1_6.
- H2O + 6-Phosphosucrose -> D-glucose-6-phosphate + D-Fructose in the cytosol. Sucrose 6-phosphate fructohydrolase (EC 3.2.1.26, 3.2.1.48), encoded by JAAITA010000004_1_36 or JAAITA010000009_1_22 or JAAITA010000009_1_23 or JAAITA010000020_1_43 or JAAITA010000039_1_6.
- H2O + Sucrose -> ALPHA-D-GLUCOSE + FRUCTOSE in the cytosol. sucrose alpha-glucohydrolase (EC 3.2.1.26, 3.2.1.48), encoded by JAAITA010000004_1_36 or JAAITA010000009_1_22 or JAAITA010000009_1_23 or JAAITA010000020_1_43 or JAAITA010000039_1_6.
- H2O + 6-Phosphosucrose -> 6-O-phosphonato-alpha-D-glucopyranose + FRUCTOSE in the cytosol. R06102 (EC 3.2.1.26, 3.2.1.48), encoded by JAAITA010000004_1_36 or JAAITA010000009_1_22 or JAAITA010000009_1_23 or JAAITA010000020_1_43 or JAAITA010000039_1_6.

Genes: JAAITA010000004_1_36, JAAITA010000009_1_22, JAAITA010000009_1_23, JAAITA010000020_1_43, JAAITA010000039_1_6

Subsystem: inulin degradation